Degradation of flavonoids - Enterococcus faecium ATCC 8459 = NRRL B-2354
KEGG pathway efm00946
Organism: Enterococcus faecium ATCC 8459 = NRRL B-2354 (Prokaryotes > Bacteria > Bacilli > Enterococcus)
Projected from a reference pathway through KEGG orthologs, so not all of it need apply to this organism.
Class: Metabolism > Biosynthesis of other secondary metabolites

Reactions:
- Rutin => Isoquercitrin. Rutin + H2O <=> Isoquercitrin + beta-L-Rhamnose (R13063, EC 3.2.1.40). Catalysed by alpha-L-rhamnosidase: M7W_1886.
- Naringin => Naringenin 7-O-beta-D-glucoside. Naringin + H2O <=> Naringenin 7-O-beta-D-glucoside + beta-L-Rhamnose (R13064, EC 3.2.1.40). Catalysed by alpha-L-rhamnosidase: M7W_1886.
